Nicotinate and nicotinamide metabolism in an organism or community that the file does not name
Subsystem of HOT1A3_carveme_annotations_gapfill_model_SEED_model (wosnat/HOT1A3-model), a genome-scale metabolic model of an organism or community that the file does not name. It holds 11 reactions and 16 genes.
The model file names no subsystems; reactions are grouped by the subsystem or pathway that their identifiers have in BiGG, VMH, KEGG or MetaCyc, so a group may be only a fragment of its pathway.

- NAD + NADPH => NADH + NADP in the cytosol_0. NADPH:NAD+ oxidoreductase (B-specific) (EC 1.6.1.1, 1.6.1.2, 1.6.1.3), encoded by ACZ81_RS18905 or ACZ81_RS18900 or ACZ81_RS18910 or ACZ81_RS16255.
- ATP + NAD <=> NADP + ADP + H+ in the cytosol_0. ATP:NAD+ 2'-phosphotransferase (EC 2.7.1.23), encoded by ACZ81_RS06990.
- H2O + Nicotinamide => NH3 + Niacin in the cytosol_0. Nicotinamide amidohydrolase (EC 3.5.1.19, 3.5.1.4), encoded by ACZ81_RS14255 or ACZ81_RS12425.
- H2O + NAD => AMP + 2 H+ + Nicotinamide ribonucleotide in the cytosol_0. NAD+ phosphohydrolase (EC 3.6.1.22, 3.6.1.9), encoded by ACZ81_RS09675 or ACZ81_RS18345 or ACZ81_RS03285.
- H2O + Nicotinamide ribonucleotide <=> NH3 + Nicotinate ribonucleotide in the cytosol_0. Nicotinamide-D-ribonucleotide amidohydrolase (EC 3.5.1.42), encoded by ACZ81_RS04590.
- ATP + Nicotinate ribonucleotide <=> PPi + Deamido-NAD in the cytosol_0. ATP:nicotinamide-nucleotide adenylyltransferase (EC 2.7.7.1, 2.7.7.18), encoded by ACZ81_RS09325.
- ATP + NH3 + Deamido-NAD => NAD + PPi + AMP + 2 H+ in the cytosol_0. deamido NAD plus ammonia ligase AMP forming (EC 6.3.1.5, 6.3.5.1), encoded by ACZ81_RS13180.
- ATP + Nicotinamide ribonucleotide => NAD + PPi in the cytosol_0. ATP:nicotinamide-nucleotide adenylyltransferase (EC 2.7.7.1, 2.7.7.18), encoded by ACZ81_RS09325.
- O2 + L-Aspartate => H2O2 + H+ + Iminoaspartate in the cytosol_0. L aspartate oxygen oxidoreductase (EC 1.4.3.16), encoded by ACZ81_RS13140.
- Glycerone-phosphate + Iminoaspartate => 2 H2O + Phosphate + Quinolinate in the cytosol_0. glycerone phosphate iminosuccinate alkyltransferase cyclizing (EC 2.5.1.72), encoded by ACZ81_RS06460.
- H+ + PRPP + Quinolinate => CO2 + PPi + Nicotinate ribonucleotide in the cytosol_0. Nicotinate nucleotide pyrophosphate phosphoribosyltransferase carboxylating (EC 2.4.2.19), encoded by ACZ81_RS14680.